AGORA2 Clostridium botulinum BKT015925: Fatty acid oxidation
Organism: Clostridium botulinum BKT015925
10 reactions and 14 genes.

- Acetyl-CoA + Butanoyl-CoA <=> 3-Oxohexanoyl-CoA + CoA in the cytosol. acetyl-CoA C-acyltransferase (butanoyl-CoA) (r) (EC 2.3.1.16), encoded by (CBC4_RS11405 or CBC4_RS06735 or CBC4_RS11730) or (CBC4_RS06735 or CBC4_RS11405 or WP_013725553.1 or CBC4_RS11730 or WP_029169343.1 or WP_029169368.1). MetaNetX MNXR343.
- Acetyl-CoA + Hexanoyl-CoA (n-C6:0CoA) <=> 3-Oxooctanoyl-CoA + CoA in the cytosol. acetyl-CoA C-acyltransferase (hexanoyl-CoA) (r) (EC 2.3.1.16), encoded by CBC4_RS11405 or CBC4_RS06735 or CBC4_RS11730. MetaNetX MNXR344.
- Acetyl-CoA + Octanoyl-CoA (n-C8:0CoA) <=> 3-Oxodecanoyl-CoA + CoA in the cytosol. acetyl-CoA C-acyltransferase (octanoyl-CoA) (r) (EC 2.3.1.16), encoded by CBC4_RS11730 or CBC4_RS11405 or CBC4_RS06735. MetaNetX MNXR345.
- Acetyl-CoA + Decanoyl-CoA (n-C10:0CoA) <=> 3-Oxododecanoyl-CoA + CoA in the cytosol. acetyl-CoA C-acyltransferase (decanoyl-CoA) (r) (EC 2.3.1.16), encoded by CBC4_RS11730 or CBC4_RS06735 or CBC4_RS11405. MetaNetX MNXR346.
- Acetyl-CoA + Dodecanoyl-CoA (n-C12:0CoA) <=> 3-Oxotetradecanoyl-CoA + CoA in the cytosol. acetyl-CoA C-acyltransferase (dodecanoyl-CoA) (r) (EC 2.3.1.16), encoded by CBC4_RS11730 or CBC4_RS11405 or CBC4_RS06735. MetaNetX MNXR347.
- Acetyl-CoA + Tetradecanoyl-CoA (n-C14:0CoA) <=> 3-oxopalmitoyl-CoA(4-) + CoA in the cytosol. acetyl-CoA C-acyltransferase (tetradecanoyl-CoA) (r) (EC 2.3.1.16), encoded by CBC4_RS11405 or CBC4_RS06735 or CBC4_RS11730. MetaNetX MNXR348.
- acyl carrier protein + Acetyl-CoA <=> Acetyl-ACP + CoA in the cytosol. Acetyl Coenzyme A Acp Transacylase (EC 2.3.1.38), encoded by CBC4_RS00290 and CBC4_RS00265. MetaNetX MNXR35617.
- (S)-3-Hydroxyacyl-CoA + NAD+ <=> 3-Oxoacyl-CoA + H+ + NADH in the cytosol. (3S)-3-Hydroxyacyl-CoA:NAD+ oxidoreductase, encoded by CBC4_RS11105 or CBC4_RS11735.
- 3-Hydroxybutanoyl-CoA + NADP+ <=> Acetoacetyl-CoA + 2 H+ + NADPH in the cytosol. (S)-3-Hydroxybutanoyl-CoA:NADP+ oxidoreductase, encoded by WP_013726511.1 or CBC4_RS11105 or CBC4_RS11735 or WP_013726392.1.
- O2 + Palmitoyl-CoA (n-C16:0CoA) + All-trans-Retinol => Retinyl Palmitate + CoA + H2O in the cytosol. Palmitoyl-CoA:retinol O-acyltransferase, encoded by WP_013725681.1 or CBC4_RS07390.